Path2Models BMID000000142643: Tryptophan metabolism
Organism: Nostoc sp. (strain ATCC 29411 / PCC 7524)
2 reactions and 2 genes.
The model assigns no subsystems; reactions are grouped by the KEGG pathway of their KEGG reaction, so a group may be only a fragment of its pathway. Arrows are two-way because the pipeline did not curate directions.

1. 3-(indol-3-yl)pyruvate carboxy-lyase [(2-indol-3-yl)acetaldehyde-forming] (MNXR3106_i), EC 4.1.1.43, 4.1.1.74
   H(+) + 3-(indol-3-yl)pyruvate <=> CO(2) + indole-3-acetaldehyde  (intracellular)
   Genes: Nos7524_0768
   KEGG R01974

2. Indole-3-acetamide amidohydrolase (MNXR55042_i), EC 3.5.1.4
   H2O + indole-3-acetamide <=> NH4(+) + indole-3-acetate  (intracellular)
   Genes: Nos7524_3348
   KEGG R03096

Genes: Nos7524_0768, Nos7524_3348